One subsystem of modelKMX_SOD (edkerk/pcSecYeastSpecies), a genome-scale metabolic model of an organism or community that the file does not name: 21468 reactions and 269 genes (part 16 of 97).
The model file names no subsystems; reactions are grouped by the subsystem or pathway that their identifiers have in BiGG, VMH, KEGG or MetaCyc, so a group may be only a fragment of its pathway.

2066. KLMA_40266_COPII_common_ERGLA_Sec12p_Sar1p_Sec23p_Sec24p_Erv29p COPII formation
   KLMA_40266_COP_coated [endoplasmic reticulum] => KLMA 40266 COP coated [cytoplasm]

2067. KLMA_40266_COPII_common_ERGLA_Ypt1p_Uso1p_bug1p_Bet3p_Bet5p_Trs20p_Trs23p_Trs31p_Trs33p COPII fusion
   H2O [cytoplasm] + GTP [cytoplasm] + KLMA 40266 COP coated [cytoplasm] => H+ [cytoplasm] + phosphate [cytoplasm] + GDP [cytoplasm] + KLMA_40266[Golgi] [Golgi]

2068. KLMA_40267_OG_M1_ERNG_FLI_NG_Cwh41p_complex ER Glycan trimming I
   2 H2O[endoplasmic reticulum] + KLMA_40267_OG_M1_G3M9 [endoplasmic reticulum] => 2 D-glucose[endoplasmic reticulum] + KLMA_40267_OG_M1_G2M9 [endoplasmic reticulum]

2069. KLMA_40267_OG_M1_ERNG_FLII_NG_Rot2p_complex ER Glycan trimming II
   2 H2O[endoplasmic reticulum] + KLMA_40267_OG_M1_G2M9 [endoplasmic reticulum] => 2 D-glucose[endoplasmic reticulum] + KLMA_40267_OG_M1_G1M9 [endoplasmic reticulum]

2070. KLMA_40267_OG_M1_ERNG_FLIII_NG_Rot2p_complex ER Glycan trimming III
   2 H2O[endoplasmic reticulum] + KLMA_40267_OG_M1_G1M9 [endoplasmic reticulum] => 2 D-glucose[endoplasmic reticulum] + KLMA_40267_OG_M1_M9 [endoplasmic reticulum]

2071. KLMA_40267_OG_M1_ERNG_FLIV_NG_Mns1p_complex ER demanosylation I
   2 H2O[endoplasmic reticulum] + KLMA_40267_OG_M1_M9 [endoplasmic reticulum] => 2 D-mannose [endoplasmic reticulum] + KLMA_40267_OG_M1_M8 [endoplasmic reticulum]

2072. KLMA_40267_OG_M1_M8_COPII_TransM_ERGL1B_sec_Sec12p_Sar1p_Sec23p_Sec24p_Bet1p_Bos1p_complex Pre budding complex forming for soluble proteins
   H2O[endoplasmic reticulum] + GTP [endoplasmic reticulum] + KLMA_40267_OG_M1_M8 [endoplasmic reticulum] => H+[endoplasmic reticulum] + GDP [endoplasmic reticulum] + phosphate [endoplasmic reticulum] + KLMA_40267_OG_M1_M8_COP_coated [endoplasmic reticulum]

2073. KLMA_40267_OG_M1_M8_COPII_common_ERGLA_Sec12p_Sar1p_Sec23p_Sec24p_Erv29p COPII formation
   KLMA_40267_OG_M1_M8_COP_coated [endoplasmic reticulum] => KLMA 40267 OG M1 M8 COP coated [cytoplasm]

2074. KLMA_40267_OG_M1_M8_COPII_common_ERGLA_Ypt1p_Uso1p_bug1p_Bet3p_Bet5p_Trs20p_Trs23p_Trs31p_Trs33p COPII fusion
   H2O [cytoplasm] + GTP [cytoplasm] + KLMA 40267 OG M1 M8 COP coated [cytoplasm] => H+ [cytoplasm] + phosphate [cytoplasm] + GDP [cytoplasm] + KLMA 40267 OG M1 M8[Golgi] [Golgi]

2075. KLMA 40267 OG M1 M9 ERAD misfold sec Kar2p complex
   12 H2O[endoplasmic reticulum] + 12 ATP [endoplasmic reticulum] + KLMA_40267_OG_M1_M9 [endoplasmic reticulum] => 12 H+[endoplasmic reticulum] + 12 phosphate [endoplasmic reticulum] + 12 ADP [endoplasmic reticulum] + KLMA_40267_OG_M1_M9_misf [endoplasmic reticulum]

2076. KLMA_40267_OG_M1_M9_ER demanosylation_s_ERAD3A_sec_Mns1p_complex
   2 H2O[endoplasmic reticulum] + KLMA_40267_OG_M1_M9_misf_G1 [endoplasmic reticulum] => 2 D-mannose [endoplasmic reticulum] + KLMA_40267_OG_M1_M9_misf_G2 [endoplasmic reticulum]

2077. KLMA_40267_OG_M1_M9_ERNG_FL_NG_Htm1p_Pdi1P complex ER demanosylation
   2 H2O[endoplasmic reticulum] + KLMA_40267_OG_M1_M9_misf_G2 [endoplasmic reticulum] => 2 D-mannose [endoplasmic reticulum] + KLMA_40267_OG_M1_M9_misf_G3 [endoplasmic reticulum]

2078. KLMA 40267 OG M1 M9 cycle accumulation sec acc kar2p complex
   120 H2O[endoplasmic reticulum] + 120 ATP [endoplasmic reticulum] + KLMA_40267_OG_M1_M9_misf2 [endoplasmic reticulum] => 120 H+[endoplasmic reticulum] + 120 phosphate [endoplasmic reticulum] + 120 ADP [endoplasmic reticulum] + KLMA_40267_OG_M1_M9_misfolding_acc [endoplasmic reticulum]

2079. dummyER_DSB_GPI_GPI transfer using sugar and lipid dispatched from misfolded GPI protein_GPIR_complex
   0.0394632 6-O-2-O-alpha-D-mannosyl-(1-2)-{alpha-D-mannosyl-2-O-((2-aminoethyl)phosphoryl)-(1-2)-alpha-D-mannosyl-(1-6)-2-O-((2-aminoethyl)phosphoryl)-alpha-D-mannosyl-(1-4)-alpha-D-glucosaminyl}-O-inositol-P-ceramide C (C26) [endoplasmic reticulum] + dummyER_DSB [endoplasmic reticulum] => 0.0394632 H2O[endoplasmic reticulum] + dummyER_DSB_GPI_G6 [endoplasmic reticulum]

2080. dummyER_DSB_GPI_G6_OG_EROG_Pmt2p_Pmt5p_Pmt1p_Pmt6p_Pmt4p_Pmt3p_complex ER O-glycosylation
   0.172611 dolichyl D-mannosyl phosphate [endoplasmic reticulum] + dummyER_DSB_GPI_G6 [endoplasmic reticulum] => 0.172611 dolichyl phosphate[endoplasmic reticulum] + dummyER_DSB_GPI_G6_OG_M1 [endoplasmic reticulum]

2081. dummyER_DSB_GPI_G6_OG_M1_ERNG_NG_OSTC_complex ER N-glycosylation
   0.332226 Glucose(3)Mannose(9)GlucoseNAc(2)-PP-dolichol [endoplasmic reticulum] + dummyER_DSB_GPI_G6_OG_M1 [endoplasmic reticulum] => 0.332226 dolichyl phosphate[endoplasmic reticulum] + dummyER_DSB_GPI_G6_OG_M1_G3M9 [endoplasmic reticulum]

2082. dummyER_DSB_GPI_G6_OG_M1_ERNG_FLI_NG_Cwh41p_complex ER Glycan trimming I
   0.332226 H2O[endoplasmic reticulum] + dummyER_DSB_GPI_G6_OG_M1_G3M9 [endoplasmic reticulum] => 0.332226 D-glucose[endoplasmic reticulum] + dummyER_DSB_GPI_G6_OG_M1_G2M9 [endoplasmic reticulum]

2083. dummyER_DSB_GPI_G6_OG_M1_ERNG_FLII_NG_Rot2p_complex ER Glycan trimming II
   0.332226 H2O[endoplasmic reticulum] + dummyER_DSB_GPI_G6_OG_M1_G2M9 [endoplasmic reticulum] => 0.332226 D-glucose[endoplasmic reticulum] + dummyER_DSB_GPI_G6_OG_M1_G1M9 [endoplasmic reticulum]

2084. dummyER_DSB_GPI_G6_OG_M1_ERNG_FLIII_NG_Rot2p_complex ER Glycan trimming III
   0.332226 H2O[endoplasmic reticulum] + dummyER_DSB_GPI_G6_OG_M1_G1M9 [endoplasmic reticulum] => 0.332226 D-glucose[endoplasmic reticulum] + dummyER_DSB_GPI_G6_OG_M1_M9 [endoplasmic reticulum]

2085. dummyER_DSB_GPI_G6_OG_M1_ERNG_FLIV_NG_Mns1p_complex ER demanosylation I
   0.332226 H2O[endoplasmic reticulum] + dummyER_DSB_GPI_G6_OG_M1_M9 [endoplasmic reticulum] => 0.332226 D-mannose [endoplasmic reticulum] + dummyER_DSB_GPI_G6_OG_M1_M8 [endoplasmic reticulum]

2086. dummyER_DSB_GPI_G6_OG_M1_M8_COPII_GPI_ERGL1C_sec_Sec12p_Sar1p_Sec23p_Sec24p_Emp24p_Erp1p_Erp2p_Erv25p_Bos1p_Bet1p_complex Pre budding complex forming for GPI-anchored proteins
   H2O[endoplasmic reticulum] + GTP [endoplasmic reticulum] + dummyER_DSB_GPI_G6_OG_M1_M8 [endoplasmic reticulum] => H+[endoplasmic reticulum] + GDP [endoplasmic reticulum] + phosphate [endoplasmic reticulum] + dummyER_DSB_GPI_G6_OG_M1_M8_GPI_G1_COP [endoplasmic reticulum]

2087. dummyER_DSB_GPI_G6_OG_M1_M8_COPII_GPI_ERGLB_Sec13p_Sec31p_Sec16p_Sed4p_Sec5p_Sec17p COPII formation
   dummyER_DSB_GPI_G6_OG_M1_M8_GPI_G1_COP [endoplasmic reticulum] => dummyER DSB GPI G6 OG M1 M8 GPI G2 COP [cytoplasm]

2088. dummyER_DSB_GPI_G6_OG_M1_M8_COPII_GPI_ERGLB_Ypt1p_Uso1p_bug1p_Bet3p_Bet5p_Trs20p_Trs23p_Trs31p_Trs33p COPII fusion
   H2O [cytoplasm] + GTP [cytoplasm] + dummyER DSB GPI G6 OG M1 M8 GPI G2 COP [cytoplasm] => H+ [cytoplasm] + phosphate [cytoplasm] + GDP [cytoplasm] + dummyER DSB GPI G6 OG M1 M8[Golgi] [Golgi]

2089. KLMA 40309 ERAD misfold sec Kar2p complex
   5 H2O[endoplasmic reticulum] + 5 ATP [endoplasmic reticulum] + KLMA_40309 [endoplasmic reticulum] => 5 H+[endoplasmic reticulum] + 5 phosphate [endoplasmic reticulum] + 5 ADP [endoplasmic reticulum] + KLMA_40309_misf [endoplasmic reticulum]

2090. KLMA 40309 cycle accumulation sec acc kar2p complex
   50 H2O[endoplasmic reticulum] + 50 ATP [endoplasmic reticulum] + KLMA_40309_misf2 [endoplasmic reticulum] => 50 H+[endoplasmic reticulum] + 50 phosphate [endoplasmic reticulum] + 50 ADP [endoplasmic reticulum] + KLMA_40309_misfolding_acc [endoplasmic reticulum]

2091. KLMA_40309_COPII_TransM_ERGL1B_sec_Sec12p_Sar1p_Sec23p_Sec24p_Bet1p_Bos1p_complex Pre budding complex forming for soluble proteins
   H2O[endoplasmic reticulum] + GTP [endoplasmic reticulum] + KLMA_40309 [endoplasmic reticulum] => H+[endoplasmic reticulum] + GDP [endoplasmic reticulum] + phosphate [endoplasmic reticulum] + KLMA_40309_COP_coated [endoplasmic reticulum]

2092. KLMA_40309_COPII_common_ERGLA_Sec12p_Sar1p_Sec23p_Sec24p_Erv29p COPII formation
   KLMA_40309_COP_coated [endoplasmic reticulum] => KLMA 40309 COP coated [cytoplasm]

2093. KLMA_40309_COPII_common_ERGLA_Ypt1p_Uso1p_bug1p_Bet3p_Bet5p_Trs20p_Trs23p_Trs31p_Trs33p COPII fusion
   H2O [cytoplasm] + GTP [cytoplasm] + KLMA 40309 COP coated [cytoplasm] => H+ [cytoplasm] + phosphate [cytoplasm] + GDP [cytoplasm] + KLMA_40309[Golgi] [Golgi]

2094. KLMA_40337_OG_M1_ERNG_FLI_NG_Cwh41p_complex ER Glycan trimming I
   2 H2O[endoplasmic reticulum] + KLMA_40337_OG_M1_G3M9 [endoplasmic reticulum] => 2 D-glucose[endoplasmic reticulum] + KLMA_40337_OG_M1_G2M9 [endoplasmic reticulum]

2095. KLMA_40337_OG_M1_ERNG_FLII_NG_Rot2p_complex ER Glycan trimming II
   2 H2O[endoplasmic reticulum] + KLMA_40337_OG_M1_G2M9 [endoplasmic reticulum] => 2 D-glucose[endoplasmic reticulum] + KLMA_40337_OG_M1_G1M9 [endoplasmic reticulum]

2096. KLMA_40337_OG_M1_ERNG_FLIII_NG_Rot2p_complex ER Glycan trimming III
   2 H2O[endoplasmic reticulum] + KLMA_40337_OG_M1_G1M9 [endoplasmic reticulum] => 2 D-glucose[endoplasmic reticulum] + KLMA_40337_OG_M1_M9 [endoplasmic reticulum]

2097. KLMA_40337_OG_M1_ERNG_FLIV_NG_Mns1p_complex ER demanosylation I
   2 H2O[endoplasmic reticulum] + KLMA_40337_OG_M1_M9 [endoplasmic reticulum] => 2 D-mannose [endoplasmic reticulum] + KLMA_40337_OG_M1_M8 [endoplasmic reticulum]

2098. KLMA_40337_OG_M1_M8_COPII_TransM_ERGL1B_sec_Sec12p_Sar1p_Sec23p_Sec24p_Bet1p_Bos1p_complex Pre budding complex forming for soluble proteins
   H2O[endoplasmic reticulum] + GTP [endoplasmic reticulum] + KLMA_40337_OG_M1_M8 [endoplasmic reticulum] => H+[endoplasmic reticulum] + GDP [endoplasmic reticulum] + phosphate [endoplasmic reticulum] + KLMA_40337_OG_M1_M8_COP_coated [endoplasmic reticulum]

2099. KLMA_40337_OG_M1_M8_COPII_common_ERGLA_Sec12p_Sar1p_Sec23p_Sec24p_Erv29p COPII formation
   KLMA_40337_OG_M1_M8_COP_coated [endoplasmic reticulum] => KLMA 40337 OG M1 M8 COP coated [cytoplasm]

2100. KLMA_40337_OG_M1_M8_COPII_common_ERGLA_Ypt1p_Uso1p_bug1p_Bet3p_Bet5p_Trs20p_Trs23p_Trs31p_Trs33p COPII fusion
   H2O [cytoplasm] + GTP [cytoplasm] + KLMA 40337 OG M1 M8 COP coated [cytoplasm] => H+ [cytoplasm] + phosphate [cytoplasm] + GDP [cytoplasm] + KLMA 40337 OG M1 M8[Golgi] [Golgi]

2101. KLMA 40337 OG M1 M9 ERAD misfold sec Kar2p complex
   21 H2O[endoplasmic reticulum] + 21 ATP [endoplasmic reticulum] + KLMA_40337_OG_M1_M9 [endoplasmic reticulum] => 21 H+[endoplasmic reticulum] + 21 phosphate [endoplasmic reticulum] + 21 ADP [endoplasmic reticulum] + KLMA_40337_OG_M1_M9_misf [endoplasmic reticulum]

2102. KLMA_40337_OG_M1_M9_ER demanosylation_s_ERAD3A_sec_Mns1p_complex
   2 H2O[endoplasmic reticulum] + KLMA_40337_OG_M1_M9_misf_G1 [endoplasmic reticulum] => 2 D-mannose [endoplasmic reticulum] + KLMA_40337_OG_M1_M9_misf_G2 [endoplasmic reticulum]

2103. KLMA_40337_OG_M1_M9_ERNG_FL_NG_Htm1p_Pdi1P complex ER demanosylation
   2 H2O[endoplasmic reticulum] + KLMA_40337_OG_M1_M9_misf_G2 [endoplasmic reticulum] => 2 D-mannose [endoplasmic reticulum] + KLMA_40337_OG_M1_M9_misf_G3 [endoplasmic reticulum]

2104. KLMA 40337 OG M1 M9 cycle accumulation sec acc kar2p complex
   210 H2O[endoplasmic reticulum] + 210 ATP [endoplasmic reticulum] + KLMA_40337_OG_M1_M9_misf2 [endoplasmic reticulum] => 210 H+[endoplasmic reticulum] + 210 phosphate [endoplasmic reticulum] + 210 ADP [endoplasmic reticulum] + KLMA_40337_OG_M1_M9_misfolding_acc [endoplasmic reticulum]

2105. KLMA_40343_OG_M1_ERNG_FLI_NG_Cwh41p_complex ER Glycan trimming I
   4 H2O[endoplasmic reticulum] + KLMA_40343_OG_M1_G3M9 [endoplasmic reticulum] => 4 D-glucose[endoplasmic reticulum] + KLMA_40343_OG_M1_G2M9 [endoplasmic reticulum]

2106. KLMA_40343_OG_M1_ERNG_FLII_NG_Rot2p_complex ER Glycan trimming II
   4 H2O[endoplasmic reticulum] + KLMA_40343_OG_M1_G2M9 [endoplasmic reticulum] => 4 D-glucose[endoplasmic reticulum] + KLMA_40343_OG_M1_G1M9 [endoplasmic reticulum]

2107. KLMA_40343_OG_M1_ERNG_FLIII_NG_Rot2p_complex ER Glycan trimming III
   4 H2O[endoplasmic reticulum] + KLMA_40343_OG_M1_G1M9 [endoplasmic reticulum] => 4 D-glucose[endoplasmic reticulum] + KLMA_40343_OG_M1_M9 [endoplasmic reticulum]

2108. KLMA_40343_OG_M1_ERNG_FLIV_NG_Mns1p_complex ER demanosylation I
   4 H2O[endoplasmic reticulum] + KLMA_40343_OG_M1_M9 [endoplasmic reticulum] => 4 D-mannose [endoplasmic reticulum] + KLMA_40343_OG_M1_M8 [endoplasmic reticulum]

2109. KLMA_40343_OG_M1_M8_s_COPII_normal_ERGL1A_sec_Sec12p_Sar1p_Sec23p_Sec24p_Erv29p_Bet1p_Bos1p_complex Pre budding complex forming for soluble proteins
   H2O[endoplasmic reticulum] + GTP [endoplasmic reticulum] + KLMA_40343_OG_M1_M8 [endoplasmic reticulum] => H+[endoplasmic reticulum] + GDP [endoplasmic reticulum] + phosphate [endoplasmic reticulum] + KLMA_40343_OG_M1_M8_COP_coated [endoplasmic reticulum]

2110. KLMA_40343_OG_M1_M8_COPII_common_ERGLA_Sec12p_Sar1p_Sec23p_Sec24p_Erv29p COPII formation
   KLMA_40343_OG_M1_M8_COP_coated [endoplasmic reticulum] => KLMA 40343 OG M1 M8 COP coated [cytoplasm]

2111. KLMA_40343_OG_M1_M8_COPII_common_ERGLA_Ypt1p_Uso1p_bug1p_Bet3p_Bet5p_Trs20p_Trs23p_Trs31p_Trs33p COPII fusion
   H2O [cytoplasm] + GTP [cytoplasm] + KLMA 40343 OG M1 M8 COP coated [cytoplasm] => H+ [cytoplasm] + phosphate [cytoplasm] + GDP [cytoplasm] + KLMA 40343 OG M1 M8[Golgi] [Golgi]

2112. KLMA 40343 OG M1 M9 ERAD misfold sec Kar2p complex
   7 H2O[endoplasmic reticulum] + 7 ATP [endoplasmic reticulum] + KLMA_40343_OG_M1_M9 [endoplasmic reticulum] => 7 H+[endoplasmic reticulum] + 7 phosphate [endoplasmic reticulum] + 7 ADP [endoplasmic reticulum] + KLMA_40343_OG_M1_M9_misf [endoplasmic reticulum]

2113. KLMA_40343_OG_M1_M9_ER demanosylation_s_ERAD3A_sec_Mns1p_complex
   4 H2O[endoplasmic reticulum] + KLMA_40343_OG_M1_M9_misf_G1 [endoplasmic reticulum] => 4 D-mannose [endoplasmic reticulum] + KLMA_40343_OG_M1_M9_misf_G2 [endoplasmic reticulum]

2114. KLMA_40343_OG_M1_M9_ERNG_FL_NG_Htm1p_Pdi1P complex ER demanosylation
   4 H2O[endoplasmic reticulum] + KLMA_40343_OG_M1_M9_misf_G2 [endoplasmic reticulum] => 4 D-mannose [endoplasmic reticulum] + KLMA_40343_OG_M1_M9_misf_G3 [endoplasmic reticulum]

2115. KLMA 40343 OG M1 M9 cycle accumulation sec acc kar2p complex
   70 H2O[endoplasmic reticulum] + 70 ATP [endoplasmic reticulum] + KLMA_40343_OG_M1_M9_misf2 [endoplasmic reticulum] => 70 H+[endoplasmic reticulum] + 70 phosphate [endoplasmic reticulum] + 70 ADP [endoplasmic reticulum] + KLMA_40343_OG_M1_M9_misfolding_acc [endoplasmic reticulum]

2116. KLMA_40359_OG_M1_ERNG_FLI_NG_Cwh41p_complex ER Glycan trimming I
   2 H2O[endoplasmic reticulum] + KLMA_40359_OG_M1_G3M9 [endoplasmic reticulum] => 2 D-glucose[endoplasmic reticulum] + KLMA_40359_OG_M1_G2M9 [endoplasmic reticulum]

2117. KLMA_40359_OG_M1_ERNG_FLII_NG_Rot2p_complex ER Glycan trimming II
   2 H2O[endoplasmic reticulum] + KLMA_40359_OG_M1_G2M9 [endoplasmic reticulum] => 2 D-glucose[endoplasmic reticulum] + KLMA_40359_OG_M1_G1M9 [endoplasmic reticulum]

2118. KLMA_40359_OG_M1_ERNG_FLIII_NG_Rot2p_complex ER Glycan trimming III
   2 H2O[endoplasmic reticulum] + KLMA_40359_OG_M1_G1M9 [endoplasmic reticulum] => 2 D-glucose[endoplasmic reticulum] + KLMA_40359_OG_M1_M9 [endoplasmic reticulum]

2119. KLMA_40359_OG_M1_ERNG_FLIV_NG_Mns1p_complex ER demanosylation I
   2 H2O[endoplasmic reticulum] + KLMA_40359_OG_M1_M9 [endoplasmic reticulum] => 2 D-mannose [endoplasmic reticulum] + KLMA_40359_OG_M1_M8 [endoplasmic reticulum]

2120. KLMA_40359_OG_M1_M8_s_COPII_normal_ERGL1A_sec_Sec12p_Sar1p_Sec23p_Sec24p_Erv29p_Bet1p_Bos1p_complex Pre budding complex forming for soluble proteins
   H2O[endoplasmic reticulum] + GTP [endoplasmic reticulum] + KLMA_40359_OG_M1_M8 [endoplasmic reticulum] => H+[endoplasmic reticulum] + GDP [endoplasmic reticulum] + phosphate [endoplasmic reticulum] + KLMA_40359_OG_M1_M8_COP_coated [endoplasmic reticulum]

2121. KLMA_40359_OG_M1_M8_COPII_common_ERGLA_Sec12p_Sar1p_Sec23p_Sec24p_Erv29p COPII formation
   KLMA_40359_OG_M1_M8_COP_coated [endoplasmic reticulum] => KLMA 40359 OG M1 M8 COP coated [cytoplasm]

2122. KLMA_40359_OG_M1_M8_COPII_common_ERGLA_Ypt1p_Uso1p_bug1p_Bet3p_Bet5p_Trs20p_Trs23p_Trs31p_Trs33p COPII fusion
   H2O [cytoplasm] + GTP [cytoplasm] + KLMA 40359 OG M1 M8 COP coated [cytoplasm] => H+ [cytoplasm] + phosphate [cytoplasm] + GDP [cytoplasm] + KLMA 40359 OG M1 M8[Golgi] [Golgi]

2123. KLMA 40359 OG M1 M9 ERAD misfold sec Kar2p complex
   10 H2O[endoplasmic reticulum] + 10 ATP [endoplasmic reticulum] + KLMA_40359_OG_M1_M9 [endoplasmic reticulum] => 10 H+[endoplasmic reticulum] + 10 phosphate [endoplasmic reticulum] + 10 ADP [endoplasmic reticulum] + KLMA_40359_OG_M1_M9_misf [endoplasmic reticulum]

2124. KLMA_40359_OG_M1_M9_ER demanosylation_s_ERAD3A_sec_Mns1p_complex
   2 H2O[endoplasmic reticulum] + KLMA_40359_OG_M1_M9_misf_G1 [endoplasmic reticulum] => 2 D-mannose [endoplasmic reticulum] + KLMA_40359_OG_M1_M9_misf_G2 [endoplasmic reticulum]

2125. KLMA_40359_OG_M1_M9_ERNG_FL_NG_Htm1p_Pdi1P complex ER demanosylation
   2 H2O[endoplasmic reticulum] + KLMA_40359_OG_M1_M9_misf_G2 [endoplasmic reticulum] => 2 D-mannose [endoplasmic reticulum] + KLMA_40359_OG_M1_M9_misf_G3 [endoplasmic reticulum]

2126. KLMA 40359 OG M1 M9 cycle accumulation sec acc kar2p complex
   100 H2O[endoplasmic reticulum] + 100 ATP [endoplasmic reticulum] + KLMA_40359_OG_M1_M9_misf2 [endoplasmic reticulum] => 100 H+[endoplasmic reticulum] + 100 phosphate [endoplasmic reticulum] + 100 ADP [endoplasmic reticulum] + KLMA_40359_OG_M1_M9_misfolding_acc [endoplasmic reticulum]

2127. KLMA 40361 OG M1 ERAD misfold sec Kar2p complex
   11 H2O[endoplasmic reticulum] + 11 ATP [endoplasmic reticulum] + KLMA_40361_OG_M1 [endoplasmic reticulum] => 11 H+[endoplasmic reticulum] + 11 phosphate [endoplasmic reticulum] + 11 ADP [endoplasmic reticulum] + KLMA_40361_OG_M1_misf [endoplasmic reticulum]

2128. KLMA 40361 OG M1 cycle accumulation sec acc kar2p complex
   110 H2O[endoplasmic reticulum] + 110 ATP [endoplasmic reticulum] + KLMA_40361_OG_M1_misf2 [endoplasmic reticulum] => 110 H+[endoplasmic reticulum] + 110 phosphate [endoplasmic reticulum] + 110 ADP [endoplasmic reticulum] + KLMA_40361_OG_M1_misfolding_acc [endoplasmic reticulum]

2129. KLMA_40361_OG_M1_COPII_TransM_ERGL1B_sec_Sec12p_Sar1p_Sec23p_Sec24p_Bet1p_Bos1p_complex Pre budding complex forming for soluble proteins
   H2O[endoplasmic reticulum] + GTP [endoplasmic reticulum] + KLMA_40361_OG_M1 [endoplasmic reticulum] => H+[endoplasmic reticulum] + GDP [endoplasmic reticulum] + phosphate [endoplasmic reticulum] + KLMA_40361_OG_M1_COP_coated [endoplasmic reticulum]

2130. KLMA_40361_OG_M1_COPII_common_ERGLA_Sec12p_Sar1p_Sec23p_Sec24p_Erv29p COPII formation
   KLMA_40361_OG_M1_COP_coated [endoplasmic reticulum] => KLMA 40361 OG M1 COP coated [cytoplasm]

2131. KLMA_40361_OG_M1_COPII_common_ERGLA_Ypt1p_Uso1p_bug1p_Bet3p_Bet5p_Trs20p_Trs23p_Trs31p_Trs33p COPII fusion
   H2O [cytoplasm] + GTP [cytoplasm] + KLMA 40361 OG M1 COP coated [cytoplasm] => H+ [cytoplasm] + phosphate [cytoplasm] + GDP [cytoplasm] + KLMA 40361 OG M1[Golgi] [Golgi]

2132. KLMA_40368_DSB_PDI_BIP_NEFS_complex Formation of folding complex with Kar2ATP and disulfide bond formation
   9.3 H2O[endoplasmic reticulum] + 9.3 ATP [endoplasmic reticulum] + KLMA_40368 [endoplasmic reticulum] => 9.3 H+[endoplasmic reticulum] + 9.3 phosphate [endoplasmic reticulum] + 9.3 ADP [endoplasmic reticulum] + KLMA_40368_Kar2ATPcplx [endoplasmic reticulum]

2133. KLMA_40368_DSB_OG_M1_ERNG_FLI_NG_Cwh41p_complex ER Glycan trimming I
   H2O[endoplasmic reticulum] + KLMA_40368_DSB_OG_M1_G3M9 [endoplasmic reticulum] => D-glucose[endoplasmic reticulum] + KLMA_40368_DSB_OG_M1_G2M9 [endoplasmic reticulum]

2134. KLMA_40368_DSB_OG_M1_ERNG_FLII_NG_Rot2p_complex ER Glycan trimming II
   H2O[endoplasmic reticulum] + KLMA_40368_DSB_OG_M1_G2M9 [endoplasmic reticulum] => D-glucose[endoplasmic reticulum] + KLMA_40368_DSB_OG_M1_G1M9 [endoplasmic reticulum]

2135. KLMA_40368_DSB_OG_M1_ERNG_FLIII_NG_Rot2p_complex ER Glycan trimming III
   H2O[endoplasmic reticulum] + KLMA_40368_DSB_OG_M1_G1M9 [endoplasmic reticulum] => D-glucose[endoplasmic reticulum] + KLMA_40368_DSB_OG_M1_M9 [endoplasmic reticulum]

2136. KLMA_40368_DSB_OG_M1_ERNG_FLIV_NG_Mns1p_complex ER demanosylation I
   H2O[endoplasmic reticulum] + KLMA_40368_DSB_OG_M1_M9 [endoplasmic reticulum] => D-mannose [endoplasmic reticulum] + KLMA_40368_DSB_OG_M1_M8 [endoplasmic reticulum]

2137. KLMA_40368_DSB_OG_M1_M8_s_COPII_normal_ERGL1A_sec_Sec12p_Sar1p_Sec23p_Sec24p_Erv29p_Bet1p_Bos1p_complex Pre budding complex forming for soluble proteins
   H2O[endoplasmic reticulum] + GTP [endoplasmic reticulum] + KLMA_40368_DSB_OG_M1_M8 [endoplasmic reticulum] => H+[endoplasmic reticulum] + GDP [endoplasmic reticulum] + phosphate [endoplasmic reticulum] + KLMA_40368_DSB_OG_M1_M8_COP_coated [endoplasmic reticulum]

2138. KLMA_40368_DSB_OG_M1_M8_COPII_common_ERGLA_Sec12p_Sar1p_Sec23p_Sec24p_Erv29p COPII formation
   KLMA_40368_DSB_OG_M1_M8_COP_coated [endoplasmic reticulum] => KLMA 40368 DSB OG M1 M8 COP coated [cytoplasm]

2139. KLMA_40368_DSB_OG_M1_M8_COPII_common_ERGLA_Ypt1p_Uso1p_bug1p_Bet3p_Bet5p_Trs20p_Trs23p_Trs31p_Trs33p COPII fusion
   H2O [cytoplasm] + GTP [cytoplasm] + KLMA 40368 DSB OG M1 M8 COP coated [cytoplasm] => H+ [cytoplasm] + phosphate [cytoplasm] + GDP [cytoplasm] + KLMA 40368 DSB OG M1 M8[Golgi] [Golgi]

2140. KLMA 40368 DSB OG M1 M9 ERAD misfold sec Kar2p complex
   9 H2O[endoplasmic reticulum] + 9 ATP [endoplasmic reticulum] + KLMA_40368_DSB_OG_M1_M9 [endoplasmic reticulum] => 9 H+[endoplasmic reticulum] + 9 phosphate [endoplasmic reticulum] + 9 ADP [endoplasmic reticulum] + KLMA_40368_DSB_OG_M1_M9_misf [endoplasmic reticulum]

2141. KLMA 40368 DSB OG M1 M9 ERAD2A sec Pdi1p complex
   2 glutathione [endoplasmic reticulum] + KLMA_40368_DSB_OG_M1_M9_misf [endoplasmic reticulum] => 2 H+[endoplasmic reticulum] + glutathione disulfide [endoplasmic reticulum] + KLMA_40368_DSB_OG_M1_M9_misf_G1 [endoplasmic reticulum]

2142. KLMA_40368_DSB_OG_M1_M9_ER demanosylation_s_ERAD3A_sec_Mns1p_complex
   H2O[endoplasmic reticulum] + KLMA_40368_DSB_OG_M1_M9_misf_G1 [endoplasmic reticulum] => D-mannose [endoplasmic reticulum] + KLMA_40368_DSB_OG_M1_M9_misf_G2 [endoplasmic reticulum]

2143. KLMA_40368_DSB_OG_M1_M9_ERNG_FL_NG_Htm1p_Pdi1P complex ER demanosylation
   H2O[endoplasmic reticulum] + KLMA_40368_DSB_OG_M1_M9_misf_G2 [endoplasmic reticulum] => D-mannose [endoplasmic reticulum] + KLMA_40368_DSB_OG_M1_M9_misf_G3 [endoplasmic reticulum]

2144. KLMA 40368 DSB OG M1 M9 cycle accumulation sec pdi1p ero1p complex
   10 oxygen[endoplasmic reticulum] + 20 glutathione [endoplasmic reticulum] + KLMA_40368_DSB_OG_M1_M9_misf [endoplasmic reticulum] => 10 glutathione disulfide [endoplasmic reticulum] + 10 hydrogen peroxide [endoplasmic reticulum] + KLMA_40368_DSB_OG_M1_M9_misf2 [endoplasmic reticulum]

2145. KLMA 40368 DSB OG M1 M9 cycle accumulation sec acc kar2p complex
   90 H2O[endoplasmic reticulum] + 90 ATP [endoplasmic reticulum] + KLMA_40368_DSB_OG_M1_M9_misf2 [endoplasmic reticulum] => 90 H+[endoplasmic reticulum] + 90 phosphate [endoplasmic reticulum] + 90 ADP [endoplasmic reticulum] + KLMA_40368_DSB_OG_M1_M9_misfolding_acc [endoplasmic reticulum]

2146. KLMA_40391_ERNG_FLI_NG_Cwh41p_complex ER Glycan trimming I
   3 H2O[endoplasmic reticulum] + KLMA_40391_G3M9 [endoplasmic reticulum] => 3 D-glucose[endoplasmic reticulum] + KLMA_40391_G2M9 [endoplasmic reticulum]

2147. KLMA_40391_ERNG_FLII_NG_Rot2p_complex ER Glycan trimming II
   3 H2O[endoplasmic reticulum] + KLMA_40391_G2M9 [endoplasmic reticulum] => 3 D-glucose[endoplasmic reticulum] + KLMA_40391_G1M9 [endoplasmic reticulum]

2148. KLMA_40391_ERNG_FLIII_NG_Rot2p_complex ER Glycan trimming III
   3 H2O[endoplasmic reticulum] + KLMA_40391_G1M9 [endoplasmic reticulum] => 3 D-glucose[endoplasmic reticulum] + KLMA_40391_M9 [endoplasmic reticulum]

2149. KLMA_40391_ERNG_FLIV_NG_Mns1p_complex ER demanosylation I
   3 H2O[endoplasmic reticulum] + KLMA_40391_M9 [endoplasmic reticulum] => 3 D-mannose [endoplasmic reticulum] + KLMA_40391_M8 [endoplasmic reticulum]

2150. KLMA_40391_M8_s_COPII_normal_ERGL1A_sec_Sec12p_Sar1p_Sec23p_Sec24p_Erv29p_Bet1p_Bos1p_complex Pre budding complex forming for soluble proteins
   H2O[endoplasmic reticulum] + GTP [endoplasmic reticulum] + KLMA_40391_M8 [endoplasmic reticulum] => H+[endoplasmic reticulum] + GDP [endoplasmic reticulum] + phosphate [endoplasmic reticulum] + KLMA_40391_M8_COP_coated [endoplasmic reticulum]

2151. KLMA_40391_M8_COPII_common_ERGLA_Sec12p_Sar1p_Sec23p_Sec24p_Erv29p COPII formation
   KLMA_40391_M8_COP_coated [endoplasmic reticulum] => KLMA 40391 M8 COP coated [cytoplasm]

2152. KLMA_40391_M8_COPII_common_ERGLA_Ypt1p_Uso1p_bug1p_Bet3p_Bet5p_Trs20p_Trs23p_Trs31p_Trs33p COPII fusion
   H2O [cytoplasm] + GTP [cytoplasm] + KLMA 40391 M8 COP coated [cytoplasm] => H+ [cytoplasm] + phosphate [cytoplasm] + GDP [cytoplasm] + KLMA 40391 M8[Golgi] [Golgi]

2153. KLMA 40391 M9 ERAD misfold sec Kar2p complex
   9 H2O[endoplasmic reticulum] + 9 ATP [endoplasmic reticulum] + KLMA_40391_M9 [endoplasmic reticulum] => 9 H+[endoplasmic reticulum] + 9 phosphate [endoplasmic reticulum] + 9 ADP [endoplasmic reticulum] + KLMA_40391_M9_misf [endoplasmic reticulum]

2154. KLMA_40391_M9_ER demanosylation_s_ERAD3A_sec_Mns1p_complex
   3 H2O[endoplasmic reticulum] + KLMA_40391_M9_misf_G1 [endoplasmic reticulum] => 3 D-mannose [endoplasmic reticulum] + KLMA_40391_M9_misf_G2 [endoplasmic reticulum]

2155. KLMA_40391_M9_ERNG_FL_NG_Htm1p_Pdi1P complex ER demanosylation
   3 H2O[endoplasmic reticulum] + KLMA_40391_M9_misf_G2 [endoplasmic reticulum] => 3 D-mannose [endoplasmic reticulum] + KLMA_40391_M9_misf_G3 [endoplasmic reticulum]

2156. KLMA_40471_GPI_C26 saturated acyl chain is transferred to the sn-2 position_Gup1p
   hexacosanoyl-CoA [endoplasmic reticulum] + KLMA_40471_GPI_G3 [endoplasmic reticulum] => H+[endoplasmic reticulum] + coenzyme A[endoplasmic reticulum] + KLMA_40471_GPI_G4 [endoplasmic reticulum]

2157. KLMA_40471_GPI_the lipid moiety is further changed to ceramide consisting of PHS with a hydroxy-C26 fatty acid_Cwh43p_Gpi7p_Mcd4p_complex
   ceramide-3(C26) [endoplasmic reticulum] + KLMA_40471_GPI_G4 [endoplasmic reticulum] => 1,2-diacyl-sn-glycerol[endoplasmic reticulum] + KLMA_40471_GPI_G5 [endoplasmic reticulum]

2158. KLMA_40471_GPI_removes a PEtN on the second mannose_Ted1p
   H2O[endoplasmic reticulum] + KLMA_40471_GPI_G5 [endoplasmic reticulum] => O-phosphoethanolamine [endoplasmic reticulum] + KLMA_40471_GPI_G6 [endoplasmic reticulum]

2159. KLMA_40539_GPI_C26 saturated acyl chain is transferred to the sn-2 position_Gup1p
   hexacosanoyl-CoA [endoplasmic reticulum] + KLMA_40539_GPI_G3 [endoplasmic reticulum] => H+[endoplasmic reticulum] + coenzyme A[endoplasmic reticulum] + KLMA_40539_GPI_G4 [endoplasmic reticulum]

2160. KLMA_40539_GPI_the lipid moiety is further changed to ceramide consisting of PHS with a hydroxy-C26 fatty acid_Cwh43p_Gpi7p_Mcd4p_complex
   ceramide-3(C26) [endoplasmic reticulum] + KLMA_40539_GPI_G4 [endoplasmic reticulum] => 1,2-diacyl-sn-glycerol[endoplasmic reticulum] + KLMA_40539_GPI_G5 [endoplasmic reticulum]

2161. KLMA_40539_GPI_removes a PEtN on the second mannose_Ted1p
   H2O[endoplasmic reticulum] + KLMA_40539_GPI_G5 [endoplasmic reticulum] => O-phosphoethanolamine [endoplasmic reticulum] + KLMA_40539_GPI_G6 [endoplasmic reticulum]

2162. KLMA_50637_GPI_C26 saturated acyl chain is transferred to the sn-2 position_Gup1p
   hexacosanoyl-CoA [endoplasmic reticulum] + KLMA_50637_GPI_G3 [endoplasmic reticulum] => H+[endoplasmic reticulum] + coenzyme A[endoplasmic reticulum] + KLMA_50637_GPI_G4 [endoplasmic reticulum]

2163. KLMA_50637_GPI_the lipid moiety is further changed to ceramide consisting of PHS with a hydroxy-C26 fatty acid_Cwh43p_Gpi7p_Mcd4p_complex
   ceramide-3(C26) [endoplasmic reticulum] + KLMA_50637_GPI_G4 [endoplasmic reticulum] => 1,2-diacyl-sn-glycerol[endoplasmic reticulum] + KLMA_50637_GPI_G5 [endoplasmic reticulum]

2164. KLMA_50637_GPI_removes a PEtN on the second mannose_Ted1p
   H2O[endoplasmic reticulum] + KLMA_50637_GPI_G5 [endoplasmic reticulum] => O-phosphoethanolamine [endoplasmic reticulum] + KLMA_50637_GPI_G6 [endoplasmic reticulum]

2165. KLMA_60037_GPI_C26 saturated acyl chain is transferred to the sn-2 position_Gup1p
   hexacosanoyl-CoA [endoplasmic reticulum] + KLMA_60037_GPI_G3 [endoplasmic reticulum] => H+[endoplasmic reticulum] + coenzyme A[endoplasmic reticulum] + KLMA_60037_GPI_G4 [endoplasmic reticulum]

2166. KLMA_60037_GPI_the lipid moiety is further changed to ceramide consisting of PHS with a hydroxy-C26 fatty acid_Cwh43p_Gpi7p_Mcd4p_complex
   ceramide-3(C26) [endoplasmic reticulum] + KLMA_60037_GPI_G4 [endoplasmic reticulum] => 1,2-diacyl-sn-glycerol[endoplasmic reticulum] + KLMA_60037_GPI_G5 [endoplasmic reticulum]

2167. KLMA_60037_GPI_removes a PEtN on the second mannose_Ted1p
   H2O[endoplasmic reticulum] + KLMA_60037_GPI_G5 [endoplasmic reticulum] => O-phosphoethanolamine [endoplasmic reticulum] + KLMA_60037_GPI_G6 [endoplasmic reticulum]

2168. KLMA_60281_GPI_C26 saturated acyl chain is transferred to the sn-2 position_Gup1p
   hexacosanoyl-CoA [endoplasmic reticulum] + KLMA_60281_GPI_G3 [endoplasmic reticulum] => H+[endoplasmic reticulum] + coenzyme A[endoplasmic reticulum] + KLMA_60281_GPI_G4 [endoplasmic reticulum]

2169. KLMA_60281_GPI_the lipid moiety is further changed to ceramide consisting of PHS with a hydroxy-C26 fatty acid_Cwh43p_Gpi7p_Mcd4p_complex
   ceramide-3(C26) [endoplasmic reticulum] + KLMA_60281_GPI_G4 [endoplasmic reticulum] => 1,2-diacyl-sn-glycerol[endoplasmic reticulum] + KLMA_60281_GPI_G5 [endoplasmic reticulum]

2170. KLMA_60281_GPI_removes a PEtN on the second mannose_Ted1p
   H2O[endoplasmic reticulum] + KLMA_60281_GPI_G5 [endoplasmic reticulum] => O-phosphoethanolamine [endoplasmic reticulum] + KLMA_60281_GPI_G6 [endoplasmic reticulum]

2171. KLMA_60419_GPI_C26 saturated acyl chain is transferred to the sn-2 position_Gup1p
   hexacosanoyl-CoA [endoplasmic reticulum] + KLMA_60419_GPI_G3 [endoplasmic reticulum] => H+[endoplasmic reticulum] + coenzyme A[endoplasmic reticulum] + KLMA_60419_GPI_G4 [endoplasmic reticulum]

2172. KLMA_60419_GPI_the lipid moiety is further changed to ceramide consisting of PHS with a hydroxy-C26 fatty acid_Cwh43p_Gpi7p_Mcd4p_complex
   ceramide-3(C26) [endoplasmic reticulum] + KLMA_60419_GPI_G4 [endoplasmic reticulum] => 1,2-diacyl-sn-glycerol[endoplasmic reticulum] + KLMA_60419_GPI_G5 [endoplasmic reticulum]

2173. KLMA_60419_GPI_removes a PEtN on the second mannose_Ted1p
   H2O[endoplasmic reticulum] + KLMA_60419_GPI_G5 [endoplasmic reticulum] => O-phosphoethanolamine [endoplasmic reticulum] + KLMA_60419_GPI_G6 [endoplasmic reticulum]

2174. KLMA_70218_GPI_C26 saturated acyl chain is transferred to the sn-2 position_Gup1p
   hexacosanoyl-CoA [endoplasmic reticulum] + KLMA_70218_GPI_G3 [endoplasmic reticulum] => H+[endoplasmic reticulum] + coenzyme A[endoplasmic reticulum] + KLMA_70218_GPI_G4 [endoplasmic reticulum]

2175. KLMA_70218_GPI_the lipid moiety is further changed to ceramide consisting of PHS with a hydroxy-C26 fatty acid_Cwh43p_Gpi7p_Mcd4p_complex
   ceramide-3(C26) [endoplasmic reticulum] + KLMA_70218_GPI_G4 [endoplasmic reticulum] => 1,2-diacyl-sn-glycerol[endoplasmic reticulum] + KLMA_70218_GPI_G5 [endoplasmic reticulum]

2176. KLMA_70218_GPI_removes a PEtN on the second mannose_Ted1p
   H2O[endoplasmic reticulum] + KLMA_70218_GPI_G5 [endoplasmic reticulum] => O-phosphoethanolamine [endoplasmic reticulum] + KLMA_70218_GPI_G6 [endoplasmic reticulum]

2177. KLMA_80122_GPI_C26 saturated acyl chain is transferred to the sn-2 position_Gup1p
   hexacosanoyl-CoA [endoplasmic reticulum] + KLMA_80122_GPI_G3 [endoplasmic reticulum] => H+[endoplasmic reticulum] + coenzyme A[endoplasmic reticulum] + KLMA_80122_GPI_G4 [endoplasmic reticulum]

2178. KLMA_80122_GPI_the lipid moiety is further changed to ceramide consisting of PHS with a hydroxy-C26 fatty acid_Cwh43p_Gpi7p_Mcd4p_complex
   ceramide-3(C26) [endoplasmic reticulum] + KLMA_80122_GPI_G4 [endoplasmic reticulum] => 1,2-diacyl-sn-glycerol[endoplasmic reticulum] + KLMA_80122_GPI_G5 [endoplasmic reticulum]

2179. KLMA_80122_GPI_removes a PEtN on the second mannose_Ted1p
   H2O[endoplasmic reticulum] + KLMA_80122_GPI_G5 [endoplasmic reticulum] => O-phosphoethanolamine [endoplasmic reticulum] + KLMA_80122_GPI_G6 [endoplasmic reticulum]

2180. KLMA_80235_GPI_C26 saturated acyl chain is transferred to the sn-2 position_Gup1p
   hexacosanoyl-CoA [endoplasmic reticulum] + KLMA_80235_GPI_G3 [endoplasmic reticulum] => H+[endoplasmic reticulum] + coenzyme A[endoplasmic reticulum] + KLMA_80235_GPI_G4 [endoplasmic reticulum]

2181. KLMA_80235_GPI_the lipid moiety is further changed to ceramide consisting of PHS with a hydroxy-C26 fatty acid_Cwh43p_Gpi7p_Mcd4p_complex
   ceramide-3(C26) [endoplasmic reticulum] + KLMA_80235_GPI_G4 [endoplasmic reticulum] => 1,2-diacyl-sn-glycerol[endoplasmic reticulum] + KLMA_80235_GPI_G5 [endoplasmic reticulum]

2182. KLMA_80235_GPI_removes a PEtN on the second mannose_Ted1p
   H2O[endoplasmic reticulum] + KLMA_80235_GPI_G5 [endoplasmic reticulum] => O-phosphoethanolamine [endoplasmic reticulum] + KLMA_80235_GPI_G6 [endoplasmic reticulum]

2183. KLMA_80337_GPI_C26 saturated acyl chain is transferred to the sn-2 position_Gup1p
   hexacosanoyl-CoA [endoplasmic reticulum] + KLMA_80337_GPI_G3 [endoplasmic reticulum] => H+[endoplasmic reticulum] + coenzyme A[endoplasmic reticulum] + KLMA_80337_GPI_G4 [endoplasmic reticulum]

2184. KLMA_80337_GPI_the lipid moiety is further changed to ceramide consisting of PHS with a hydroxy-C26 fatty acid_Cwh43p_Gpi7p_Mcd4p_complex
   ceramide-3(C26) [endoplasmic reticulum] + KLMA_80337_GPI_G4 [endoplasmic reticulum] => 1,2-diacyl-sn-glycerol[endoplasmic reticulum] + KLMA_80337_GPI_G5 [endoplasmic reticulum]

2185. KLMA_80337_GPI_removes a PEtN on the second mannose_Ted1p
   H2O[endoplasmic reticulum] + KLMA_80337_GPI_G5 [endoplasmic reticulum] => O-phosphoethanolamine [endoplasmic reticulum] + KLMA_80337_GPI_G6 [endoplasmic reticulum]

2186. KLMA_50394_GPI_C26 saturated acyl chain is transferred to the sn-2 position_Gup1p
   hexacosanoyl-CoA [endoplasmic reticulum] + KLMA_50394_GPI_G3 [endoplasmic reticulum] => H+[endoplasmic reticulum] + coenzyme A[endoplasmic reticulum] + KLMA_50394_GPI_G4 [endoplasmic reticulum]

2187. KLMA_50394_GPI_the lipid moiety is further changed to ceramide consisting of PHS with a hydroxy-C26 fatty acid_Cwh43p_Gpi7p_Mcd4p_complex
   ceramide-3(C26) [endoplasmic reticulum] + KLMA_50394_GPI_G4 [endoplasmic reticulum] => 1,2-diacyl-sn-glycerol[endoplasmic reticulum] + KLMA_50394_GPI_G5 [endoplasmic reticulum]

2188. KLMA_50394_GPI_removes a PEtN on the second mannose_Ted1p
   H2O[endoplasmic reticulum] + KLMA_50394_GPI_G5 [endoplasmic reticulum] => O-phosphoethanolamine [endoplasmic reticulum] + KLMA_50394_GPI_G6 [endoplasmic reticulum]

2189. KLMA_80362_GPI_C26 saturated acyl chain is transferred to the sn-2 position_Gup1p
   hexacosanoyl-CoA [endoplasmic reticulum] + KLMA_80362_GPI_G3 [endoplasmic reticulum] => H+[endoplasmic reticulum] + coenzyme A[endoplasmic reticulum] + KLMA_80362_GPI_G4 [endoplasmic reticulum]

2190. KLMA_80362_GPI_the lipid moiety is further changed to ceramide consisting of PHS with a hydroxy-C26 fatty acid_Cwh43p_Gpi7p_Mcd4p_complex
   ceramide-3(C26) [endoplasmic reticulum] + KLMA_80362_GPI_G4 [endoplasmic reticulum] => 1,2-diacyl-sn-glycerol[endoplasmic reticulum] + KLMA_80362_GPI_G5 [endoplasmic reticulum]

2191. KLMA_80362_GPI_removes a PEtN on the second mannose_Ted1p
   H2O[endoplasmic reticulum] + KLMA_80362_GPI_G5 [endoplasmic reticulum] => O-phosphoethanolamine [endoplasmic reticulum] + KLMA_80362_GPI_G6 [endoplasmic reticulum]

2192. KLMA_30116_GPI_C26 saturated acyl chain is transferred to the sn-2 position_Gup1p
   hexacosanoyl-CoA [endoplasmic reticulum] + KLMA_30116_GPI_G3 [endoplasmic reticulum] => H+[endoplasmic reticulum] + coenzyme A[endoplasmic reticulum] + KLMA_30116_GPI_G4 [endoplasmic reticulum]

2193. KLMA_30116_GPI_the lipid moiety is further changed to ceramide consisting of PHS with a hydroxy-C26 fatty acid_Cwh43p_Gpi7p_Mcd4p_complex
   ceramide-3(C26) [endoplasmic reticulum] + KLMA_30116_GPI_G4 [endoplasmic reticulum] => 1,2-diacyl-sn-glycerol[endoplasmic reticulum] + KLMA_30116_GPI_G5 [endoplasmic reticulum]

2194. KLMA_30116_GPI_removes a PEtN on the second mannose_Ted1p
   H2O[endoplasmic reticulum] + KLMA_30116_GPI_G5 [endoplasmic reticulum] => O-phosphoethanolamine [endoplasmic reticulum] + KLMA_30116_GPI_G6 [endoplasmic reticulum]

2195. dummyER_DSB_GPI_C26 saturated acyl chain is transferred to the sn-2 position_Gup1p
   0.0394632 hexacosanoyl-CoA [endoplasmic reticulum] + dummyER_DSB_GPI_G3 [endoplasmic reticulum] => 0.0394632 H+[endoplasmic reticulum] + 0.0394632 coenzyme A[endoplasmic reticulum] + dummyER_DSB_GPI_G4 [endoplasmic reticulum]

2196. dummyER_DSB_GPI_the lipid moiety is further changed to ceramide consisting of PHS with a hydroxy-C26 fatty acid_Cwh43p_Gpi7p_Mcd4p_complex
   0.0394632 ceramide-3(C26) [endoplasmic reticulum] + dummyER_DSB_GPI_G4 [endoplasmic reticulum] => 0.0394632 1,2-diacyl-sn-glycerol[endoplasmic reticulum] + dummyER_DSB_GPI_G5 [endoplasmic reticulum]

2197. dummyER_DSB_GPI_removes a PEtN on the second mannose_Ted1p
   0.0394632 H2O[endoplasmic reticulum] + dummyER_DSB_GPI_G5 [endoplasmic reticulum] => 0.0394632 O-phosphoethanolamine [endoplasmic reticulum] + dummyER_DSB_GPI_G6 [endoplasmic reticulum]

2198. KLMA 40509 DSB OG M1 M9 ERAD2A sec Pdi1p complex
   2 glutathione [endoplasmic reticulum] + KLMA_40509_DSB_OG_M1_M9_misf [endoplasmic reticulum] => 2 H+[endoplasmic reticulum] + glutathione disulfide [endoplasmic reticulum] + KLMA_40509_DSB_OG_M1_M9_misf_G1 [endoplasmic reticulum]

2199. KLMA_40509_DSB_OG_M1_M9_ER demanosylation_s_ERAD3A_sec_Mns1p_complex
   4 H2O[endoplasmic reticulum] + KLMA_40509_DSB_OG_M1_M9_misf_G1 [endoplasmic reticulum] => 4 D-mannose [endoplasmic reticulum] + KLMA_40509_DSB_OG_M1_M9_misf_G2 [endoplasmic reticulum]

Subsystem: Transport